One subsystem of 16bestgem Phytophthora infestans, a genome-scale metabolic model of Phytophthora infestans: 3 reactions and 6 genes.

reaction | equation | compartment | EC | gene rule | PMID
5,6,7,8-Tetrahydrofolate:NADP+ oxidoreductase | a 7,8-dihydrofolate + NADPH + H+ => a tetrahydrofolate + NADP+ | cytosol | - | (PITG_06749T0) or (PITG_13312T0) or (PITG_17295T0) | -
2-Amino-4-hydroxy-6-hydroxymethyl-7,8-dihydropteridine- | (7,8-dihydropterin-6-yl)methyl diphosphate + 4-aminobenzoate => 7,8-dihydropteroate + diphosphate | cytosol | - | PITG_08129T0 | -
7,8-dihydropteroate:L-glutamate ligase (ADP-forming) | L-glutamate + 7,8-dihydropteroate + ATP => H+ + 7,8-dihydrofolate monoglutamate + phosphate + ADP | cytosol | - | (PITG_01065T0) or (PITG_16937T0) | -

Subsystem: tetrahydrofolate biosynthesis